De Novo Triacylglycerol Biosynthesis TG(24:0/20:0/24:1(15Z)) (SMP0020164, PW021039)

Organism: Homo sapiens
Category: Metabolite Pathway / Metabolic

Summary:
A triglyceride (TG, triacylglycerol, TAG, or triacylglyceride) is an ester derived from glycerol and three fatty acids. Triglycerides are the main constituents of body fat in humans and other animals, as well as vegetable fat. They are also present in the blood to enable the bidirectional transference of adipose fat and blood glucose from the liver, and are a major component of human skin oils. (Wikipedia) De novo biosynthesis of triglycerides is also known as the phosphatidic acid pathway, and it is mainly associated with the liver and adipose tissue. All membrane-localized enzymes are coloured dark green in the image. First, dihydroxyacetone phosphate (or glycerone phosphate) from glycolysis is used by the cytosolic enzyme glycerol-3-phosphate dehydrogenase [NAD(+)] to synthesize sn-glycerol 3-phosphate. Second, the mitochondrial outer membrane enzyme glycerol-3-phosphate acyltransferase esterifies an acyl-group to the sn-1 position of sn-glycerol 3-phosphate to form 1-acyl-sn-glycerol 3-phosphate (lysophosphatidic acid or LPA). The next three steps are localized to the endoplasmic reticulum membrane. The enzyme 1-acyl-sn-glycerol-3-phosphate acyltransferase converts LPA into phosphatidic acid (1,2-diacyl-sn-glycerol 3-phosphate) by esterifying an acyl-group to the sn-2 position of the glycerol backbone. Next, magnesium-dependent phosphatidate phosphatase catalyzes the conversion of phosphatidic acid into diacylglycerol. Last, the enzyme diacylglycerol O-acyltransferase synthesizes triacylglycerol from diacylglycerol and a fatty acyl-CoA.

Proteins:
Glycerol-3-phosphate acyltransferase 1, mitochondrial (GPAM, Q9HCL2); Glycerol-3-phosphate dehydrogenase [NAD(+)], cytoplasmic (GPD1, P21695); 1-acyl-sn-glycerol-3-phosphate acyltransferase alpha (AGPAT1, Q99943); Diacylglycerol O-acyltransferase 1 (DGAT1, O75907); Phosphatidate phosphatase LPIN1 (LPIN1, Q14693)

Metabolites:
Coenzyme A; DG(24:0/20:0/0:0); Dihydroxyacetone phosphate; Eicosanoyl-CoA; Glycerol 3-phosphate; Hydrogen Ion; LPA(24:0/0:0); NAD; NADH; Nervonoyl-CoA; PA(24:0/20:0); Phosphate; TG(24:0/20:0/24:1(15Z)); Tetracosanoyl-CoA; Water

Reactions:
1. NADH + Dihydroxyacetone phosphate + Hydrogen Ion => NAD + Glycerol 3-phosphate; enzyme: Glycerol-3-phosphate dehydrogenase [NAD(+)], cytoplasmic (GPD1)
2. Tetracosanoyl-CoA + Glycerol 3-phosphate => Coenzyme A + LPA(24:0/0:0); enzyme: Glycerol-3-phosphate acyltransferase 1, mitochondrial (GPAM)
3. Eicosanoyl-CoA + LPA(24:0/0:0) => Coenzyme A + PA(24:0/20:0); enzyme: 1-acyl-sn-glycerol-3-phosphate acyltransferase alpha (AGPAT1)
4. Water + PA(24:0/20:0) => DG(24:0/20:0/0:0) + Phosphate; enzyme: Phosphatidate phosphatase LPIN1 (LPIN1)
5. Nervonoyl-CoA + DG(24:0/20:0/0:0) => Coenzyme A + TG(24:0/20:0/24:1(15Z)); enzyme: Diacylglycerol O-acyltransferase 1 (DGAT1)

Linked pathways:
Glycolysis via Dihydroxyacetone phosphate

References:
PMID 18238778, PMID 21873652, PMID 16214399, PMID 8944226, PMID 24549054, PMID 7772607, PMID 14702039, PMID 17974005